# Cardiolipin Biosynthesis CL(12:0/16:0/18:1(9Z)/24:0) (SMP0006452, PW007250)

Organism: Saccharomyces cerevisiae
Category: Metabolic

## Summary
The biosynthesis of cardiolipin (CL) begins in the endoplasmic reticulum. Glycerone phosphate interacts with an NADPH resulting in the release of NADP and glycerol 3-phosphate. Glycerol 3-phosphate reacts with glycerol-3-phosphate O-acyltransferase resulting in the release of 1-acyl-sn-glycerol 3-phosphate (lysophosphatidic acid or LysoPA). The resulting compound reacts with an acyl-CoA via lysophosphatidate acyltransferase, resulting in the release of a phosphatidic acid (PA or 1,2-diacyl-sn-glycerol 3-phosphate). Phosphatidic acid is transported to the mitochondrial outer membrane. Once in, it gets transported into the mitochondrial inner membrane. The phosphatidic acid reacts with cytidine triphosphate through a phosphatidate cytidyltransferase resulting in the release of a CDP-diacylglycerol (CDP-DG). The resulting compound reacts with a glycerol 3-phosphate through a CDP-diacylglycerol-glycerol-3-phosphate 3-phosphatidyltransferase resulting in the release of cytidine monophosphate and phosphatidylglycerophosphate (PGP). PGP reacts with phosphatidylglycerophosphatase GEP4 resulting in the release of phosphatidylglycerol (PG). PG reacts with a CDP-DG through a cardiolipin synthase resulting in the release of CL and cytidine monophosphate. Cardiolipin remodelling begins with the removal of an acyl chain to form 1-monolysocardiolipin (1-MLCL) via the lipase Cld1p. This is followed by the enzyme Taz1p transferring an acyl chain from a phospholipid (e.g. phosphatidylcholine) to reform cardiolipin.

## Reactions and transport
1. Hydrogen Ion + Glycerone phosphate + NADPH => NADP + Glycerol 3-phosphate
2. (2E)-Hexadecenoyl-CoA + Glycerol 3-phosphate => Coenzyme A + 1-palmitoylglycerol 3-phosphate; catalyst: Glycerol-3-phosphate O-acyltransferase (GPT2, SCT1)
3. Palmityl-CoA + 1-palmitoylglycerol 3-phosphate => Coenzyme A + PA(12:0/16:0); catalyst: oleoyl-CoA: lysophosphatidate acyltransferase (LOA1, ALE1, TGL4, SLC1, TGL5)
4. Transport: PA(12:0/16:0) [Mitochondrial Outer Membrane] => PA(12:0/16:0) [Inner Membrane]; transporter: Ups1/Mdm35p heterodimer (UPS1, MDM35)
5. Transport: PA(12:0/16:0) [Endoplasmic Reticulum] => PA(12:0/16:0) [Mitochondrial Outer Membrane]; transporter: ERMES COMPLEX (MMM1, MDM12, MDM10, MDM34)
6. PA(12:0/16:0) + Cytidine triphosphate + Hydrogen Ion => CDP-DG(12:0/16:0) + Pyrophosphate; catalyst: Phosphatidate cytidylyltransferase (CDS1, TAM41); EC 2.7.7.41
7. CDP-DG(12:0/16:0) + Glycerol 3-phosphate => Cytidine monophosphate + PGP(16:0/16:0) + Hydrogen Ion; catalyst: CDP-diacylglycerol--glycerol-3-phosphate 3-phosphatidyltransferase (PGS1); EC 2.7.8.5
8. Water + PGP(16:0/16:0) => PG(16:0/16:0) + Phosphate; catalyst: Phosphatidylglycerophosphatase GEP4, mitochondrial (GEP4); EC 3.1.3.27
9. PG(16:0/16:0) + CDP-DG(18:1(9Z)/24:0) => Cytidine monophosphate + CL(12:0/16:0/18:1(9Z)/24:0) + Hydrogen Ion; catalyst: Cardiolipin synthase (CMP-forming) (CRD1); EC 2.7.8.41
10. CL(12:0/16:0/18:1(9Z)/24:0) => CL(12:0/16:0/18:1(9Z)/24:0) (the change is not specified)
11. CL(12:0/16:0/18:1(9Z)/24:0) => 1-MLCL(0:0/12:0/16:0/18:1(9Z)); catalyst: lipase Cldp1 (CENPK1137D_3078)
12. 1-MLCL(0:0/12:0/16:0/18:1(9Z)) => 2-MLCL(12:0/16:0/18:1(9Z)/0:0)
13. 2-MLCL(12:0/16:0/18:1(9Z)/0:0) => 2-MLCL(12:0/16:0/18:1(9Z)/0:0) (the change is not specified)
14. 2-MLCL(12:0/16:0/18:1(9Z)/0:0) => CL(12:0/16:0/18:1(9Z)/24:0); catalyst: transacylase Taz1p (CENPK1137D_1833)

## Proteins
Glycerol-3-phosphate O-acyltransferase 2 (GPT2, P36148); Glycerol-3-phosphate O-acyltransferase 1 (SCT1, P32784); acyl-CoA:lyso-phospholipid acyltransferase (ALE1, Q08548); Probable 1-acyl-sn-glycerol-3-phosphate acyltransferase (SLC1, P33333); Lipase 4 (TGL4, P36165); Lysophosphatidic acid:oleoyl-CoA acyltransferase 1 (LOA1, Q06508); Lipase 5 (TGL5, Q12043); CDP-diacylglycerol--glycerol-3-phosphate 3-phosphatidyltransferase (PGS1, P25578); Phosphatidate cytidylyltransferase, mitochondrial (TAM41, P53230); Phosphatidylglycerophosphatase GEP4, mitochondrial (GEP4, P38812); Protein UPS1, mitochondrial (UPS1, Q05776); Mitochondrial distribution and morphology protein 34 (MDM34, P53083); Phosphatidate cytidylyltransferase (CDS1, P38221); Mitochondrial distribution and morphology protein 35 (MDM35, O60200); Maintenance of mitochondrial morphology protein 1 (MMM1, P41800); Mitochondrial distribution and morphology protein 10 (MDM10, P18409); Mitochondrial distribution and morphology protein 12 (MDM12, Q92328); Cardiolipin synthase (CMP-forming) (CRD1, Q07560); lipase Cldp1 (CENPK1137D_3078, N1P9W4); transacylase Taz1p (CENPK1137D_1833, N1NWI7)

## Metabolites
(2E)-Hexadecenoyl-CoA; 1-MLCL(0:0/12:0/16:0/18:1(9Z)); 1-palmitoylglycerol 3-phosphate; 2-MLCL(12:0/16:0/18:1(9Z)/0:0); CDP-DG(12:0/16:0); CDP-DG(18:1(9Z)/24:0); CL(12:0/16:0/18:1(9Z)/24:0); Coenzyme A; Cytidine monophosphate; Cytidine triphosphate; Glycerol 3-phosphate; Glycerone phosphate; Hydrogen Ion; NADP; NADPH; PA(12:0/16:0); PG(16:0/16:0); PGP(16:0/16:0); Palmityl-CoA; Phosphate; Pyrophosphate; Water